Peptidoglycan biosynthesis in [Clostridium] sp. CAG:217 / Clostridiales bacterium CIM:MAG 317 1 (metagenomic species pangenome msp_0285)
Subsystem of Gut microbiome atlas model msp_0285, a genome-scale metabolic model of [Clostridium] sp. CAG:217 / Clostridiales bacterium CIM:MAG 317 1 (metagenomic species pangenome msp_0285). It holds 10 reactions.
The model file names no subsystems; reactions are grouped by the subsystem or pathway that their identifiers have in BiGG, VMH, KEGG or MetaCyc, so a group may be only a fragment of its pathway.

1. UDP-N-acetylmuramoyl-L-alanyl-D-glutamyl-L-lysine:alanyl-D-alanine, EC 6.3.2.10
   ATP + Ala-Ala + UDP-N-acetylmuramoyl-L-alanyl-D-glutamyl-L-lysine => ADP + Phosphate + H+ + UDP-N-acetylmuramoyl-L-alanyl-D-glutamyl-L-lysyl-D-alanyl-D-alanine  (cytosol)

2. UDP-N-acetylmuramoyl-L-alanyl-D-glutamyl-L-lysine:alanyl-D-alanine, EC 6.3.2.10
   ATP + Ala-Ala + UDP-N-acetylmuramoyl-L-alanyl-gamma-D-glutamyl-L-lysine => ADP + Phosphate + H+ + UDPMurAc(oyl-L-Ala-D-gamma-Glu-L-Lys-D-Ala-D-Ala)  (cytosol)

3. UDPMurAc(oyl-L-Ala-D-gamma-Glu-L-Lys-D-Ala-D-Ala):undecaprenyl-, EC 2.7.8.13
   Undecaprenylphosphate + UDPMurAc(oyl-L-Ala-D-gamma-Glu-L-Lys-D-Ala-D-Ala) <=> UMP + MurAc(oyl-L-Ala-D-gamma-Glu-L-Lys-D-Ala-D-Ala)-diphospho- undecaprenol  (cytosol)

4. UDPMurAc(oyl-L-Ala-D-gamma-Glu-L-Lys-D-Ala-D-Ala):undecaprenyl-, EC 2.7.8.13
   Undecaprenylphosphate + UDP-N-acetylmuramoyl-L-alanyl-D-glutamyl-6-carboxy-L-lysyl-D-alanyl- D-alanine <=> UMP + Undecaprenyl-diphospho-N-acetylmuramoyl-L-alanyl-D-glutamyl-meso-2-6-diaminopimeloyl-D-alanyl-D-alanine  (cytosol)

5. UDP-N-acetylglucosamine-N-acetylmuramyl-(pentapeptide)pyrophosphoryl-undecaprenol N-acetylglucosamine transferase, EC 2.4.1.227
   UDP-N-acetylglucosamine + Undecaprenyl-diphospho-N-acetylmuramoyl-L-alanyl-D-glutamyl-meso-2-6-diaminopimeloyl-D-alanyl-D-alanine <=> UDP + Undecaprenyl-diphospho-N-acetylmuramoyl--N-acetylglucosamine-L-ala-D-glu-meso-2-6-diaminopimeloyl-D-ala-D-ala  (cytosol)

6. UDP-N-acetylglucosamine-N-acetylmuramyl-(pentapeptide)pyrophosphoryl-undecaprenol N-acetylglucosamine transferase, EC 2.4.1.227
   UDP-N-acetylglucosamine + MurAc(oyl-L-Ala-D-gamma-Glu-L-Lys-D-Ala-D-Ala)-diphospho- undecaprenol <=> UDP + Undecaprenyl-diphospho-N-acetylmuramoyl-(N-acetylglucosamine)-L-alanyl-gamma-D-glutamyl-L-lysyl-D-alanyl-D-alanine  (cytosol)

7. Undecaprenyl-diphospho-N-acetylmuramoyl-(N-acetylglucosamine)-, EC 6.3.1.2
   ATP + NH3 + Undecaprenyl-diphospho-N-acetylmuramoyl-(N-acetylglucosamine)-L-alanyl-gamma-D-glutamyl-L-lysyl-D-alanyl-D-alanine => ADP + Phosphate + H+ + Undecaprenyl-diphospho-N-acetylmuramoyl-(N-acetylglucosamine)-L-alanyl-D-isoglutaminyl-L-lysyl-D-alanyl-D-alanine  (cytosol)

8. glycyl-tRNA:undecaprenyl-diphospho-N-acetylmuramoyl-(N-acetylglucosamine)-L-alanyl-D-isoglutaminyl-L-lysyl-D-alanyl-D-alanine N6-glycyltransferase, EC 2.3.2.-
   Undecaprenyl-diphospho-N-acetylmuramoyl-(N-acetylglucosamine)-L-alanyl-D-isoglutaminyl-L-lysyl-D-alanyl-D-alanine + Glycyl-tRNA(Gly) <=> tRNA(Gly) + Und-PP-MurNAc-(GlcNAc)-L-Ala-D-isoglutaminyl-L-Lys-(Gly)-D-Ala-D-Ala  (cytosol)

9. L-alanyl-tRNA:undecaprenyl-diphospho-N-acetylmuramoyl-(N-acetylglucosamine)-L-alanyl-gamma-D-glutamyl-L-lysyl-D-alanyl-D-alanine N6-alanyltransferase, EC 2.3.2.10
   Undecaprenyl-diphospho-N-acetylmuramoyl-(N-acetylglucosamine)-L-alanyl-gamma-D-glutamyl-L-lysyl-D-alanyl-D-alanine + L-Alanyl-tRNA <=> tRNA(Ala) + Undecaprenyl-diphospho-N-acetylmuramoyl-(N-acetylglucosamine)-L-alanyl-gamma-D-glutamyl-L-lysyl-(L-alanyl)-D-alanyl-D-alanine  (cytosol)

10. Undecaprenyl-diphosphate phosphohydrolase, EC 3.6.1.27
   H2O + Bactoprenyl diphosphate => Phosphate + H+ + Undecaprenylphosphate  (cytosol)